Phenylalanine, tyrosine and tryptophan biosynthesis in an organism or community that the file does not name
Subsystem of bin40.fa_assembly.RAST.mdl (vicru93/Community-scale-metabolic-modelling-in-AD), a genome-scale metabolic model of an organism or community that the file does not name. It holds 18 reactions and 35 genes.
The model file names no subsystems; reactions are grouped by the subsystem or pathway that their identifiers have in BiGG, VMH, KEGG or MetaCyc, so a group may be only a fragment of its pathway.

reaction | equation | compartment | EC | gene rule | PMID
rxn01740_c0: Shikimate:NADP+ 3-oxidoreductase | NADP + Shikimate <-> NADPH + H+ + 3-Dehydroshikimate | cytosol | 1.1.1.282, 1.1.1.25 | bin40.fa_assembly.RAST.CDS.361 and bin40.fa_assembly.RAST.CDS.361_mRNA | -
rxn01270_c0: L-arogenate:2-oxoglutarate aminotransferase | Oxaloacetate + Pretyrosine <-> L-Aspartate + Prephenate | cytosol | 2.6.1.57, 2.6.1.78 | bin40.fa_assembly.RAST.CDS.279 and bin40.fa_assembly.RAST.CDS.279_mRNA | -
rxn01268_c0: Prephenate:NAD+ oxidoreductase(decarboxylating) | NAD + Prephenate -> NADH + CO2 + p-hydroxyphenylpyruvate | cytosol | 1.3.1.12 | bin40.fa_assembly.RAST.CDS.282 and bin40.fa_assembly.RAST.CDS.282_mRNA | -
rxn01000_c0: prephenate hydro-lyase (decarboxylating; phenylpyruvate-forming) | H+ + Prephenate -> H2O + CO2 + Phenylpyruvate | cytosol | 4.2.1.91, 4.2.1.51 | bin40.fa_assembly.RAST.CDS.384_mRNA and bin40.fa_assembly.RAST.CDS.384 | -
rxn01332_c0: Phosphoenolpyruvate:D-erythrose-4-phosphate C-(1-carboxyvinyl)transferase (phosphate hydrolysing, 2-carboxy-2-oxoethyl-forming) | H2O + Phosphoenolpyruvate + D-Erythrose4-phosphate -> Phosphate + DAHP | cytosol | 2.5.1.54, 4.1.2.15 | bin40.fa_assembly.RAST.CDS.280_mRNA and bin40.fa_assembly.RAST.CDS.385 and bin40.fa_assembly.RAST.CDS.1434 and bin40.fa_assembly.RAST.CDS.385_mRNA and bin40.fa_assembly.RAST.CDS.280 and bin40.fa_assembly.RAST.CDS.1434_mRNA | -
rxn02212_c0: 2-Dehydro-3-deoxy-D-arabino-heptonate 7-phosphate phosphate-lyase (cyclyzing) | DAHP -> Phosphate + 5-Dehydroquinate | cytosol | 4.2.3.4 | bin40.fa_assembly.RAST.CDS.3219_mRNA and bin40.fa_assembly.RAST.CDS.1066 and bin40.fa_assembly.RAST.CDS.1066_mRNA and bin40.fa_assembly.RAST.CDS.3219 | -
rxn02213_c0: 3-Dehydroquinate hydro-lyase | 5-Dehydroquinate -> H2O + 3-Dehydroshikimate | cytosol | 4.2.1.10 | - | -
rxn01739_c0: ATP:shikimate 3-phosphotransferase | ATP + Shikimate -> ADP + H+ + 3-phosphoshikimate | cytosol | 2.7.1.71 | - | -
rxn02476_c0: Phosphoenolpyruvate:3-phosphoshikimate 5-O-(1-carboxyvinyl)-transferase | Phosphoenolpyruvate + 3-phosphoshikimate <-> Phosphate + 5-O--1-Carboxyvinyl-3-phosphoshikimate | cytosol | 2.5.1.19 | bin40.fa_assembly.RAST.CDS.282 and bin40.fa_assembly.RAST.CDS.282_mRNA | -
rxn01255_c0: 5-O-(1-Carboxyvinyl)-3-phosphoshikimate phosphate-lyase (chorismate-forming) | 5-O--1-Carboxyvinyl-3-phosphoshikimate -> Phosphate + Chorismate | cytosol | 4.2.3.5 | bin40.fa_assembly.RAST.CDS.2063_mRNA and bin40.fa_assembly.RAST.CDS.2063 | -
rxn00727_c0: Chorismate pyruvate-lyase (amino-accepting) | L-Glutamine + Chorismate -> Pyruvate + L-Glutamate + H+ + Anthranilate | cytosol | 4.1.3.27 | bin40.fa_assembly.RAST.CDS.1429 and bin40.fa_assembly.RAST.CDS.1428_mRNA and bin40.fa_assembly.RAST.CDS.1428 | -
rxn00791_c0: N-(5-Phospho-D-ribosyl)anthranilate:pyrophosphate phosphoribosyl-transferase | Anthranilate + PRPP -> PPi + H+ + N-5-phosphoribosyl-anthranilate | cytosol | 2.4.2.18 | bin40.fa_assembly.RAST.CDS.1431_mRNA and bin40.fa_assembly.RAST.CDS.1431 | -
rxn02508_c0: N-(5-Phospho-beta-D-ribosyl)anthranilate ketol-isomerase | N-5-phosphoribosyl-anthranilate <-> 1-(2-carboxyphenylamino)-1-deoxyribulose 5-phosphate | cytosol | 5.3.1.24 | bin40.fa_assembly.RAST.CDS.1433 and bin40.fa_assembly.RAST.CDS.1433_mRNA | -
rxn02507_c0: 1-(2-Carboxyphenylamino)-1-deoxy-D-ribulose-5-phosphate carboxy-lyase(cyclizing) | H+ + 1-(2-carboxyphenylamino)-1-deoxyribulose 5-phosphate -> H2O + CO2 + Indoleglycerol phosphate | cytosol | 4.1.1.48 | bin40.fa_assembly.RAST.CDS.1432 and bin40.fa_assembly.RAST.CDS.1432_mRNA | -
rxn01682_c0: (1S,2R)-1-C-(indol-3-yl)glycerol 3-phosphate D-glyceraldehyde-3-phosphate-lyase | Indoleglycerol phosphate <-> Glyceraldehyde3-phosphate + indol | cytosol | 4.2.1.20, 4.1.2.8 | bin40.fa_assembly.RAST.CDS.1435_mRNA and bin40.fa_assembly.RAST.CDS.2012_mRNA and bin40.fa_assembly.RAST.CDS.2010 and bin40.fa_assembly.RAST.CDS.1435 and bin40.fa_assembly.RAST.CDS.2010_mRNA and bin40.fa_assembly.RAST.CDS.2012 | -
rxn00474_c0: L-serine hydro-lyase (adding indole; L-tryptophan-forming) | L-Serine + indol -> H2O + L-Tryptophan | cytosol | 4.2.1.122, 4.2.1.20 | bin40.fa_assembly.RAST.CDS.1435_mRNA and bin40.fa_assembly.RAST.CDS.2012_mRNA and bin40.fa_assembly.RAST.CDS.2010 and bin40.fa_assembly.RAST.CDS.1435 and bin40.fa_assembly.RAST.CDS.2010_mRNA and bin40.fa_assembly.RAST.CDS.2012 | -
rxn01256_c0: Chorismate pyruvatemutase | Chorismate -> Prephenate | cytosol | 5.4.99.5 | bin40.fa_assembly.RAST.CDS.384_mRNA and bin40.fa_assembly.RAST.CDS.384 | -
rxn00726_c0: chorismate pyruvate-lyase (amino-accepting; anthranilate-forming) | NH3 + Chorismate -> H2O + Pyruvate + H+ + Anthranilate | cytosol | 4.1.3.27 | bin40.fa_assembly.RAST.CDS.1429 and bin40.fa_assembly.RAST.CDS.1428_mRNA and bin40.fa_assembly.RAST.CDS.1428 | -